B_eggerthii (behzadk/ParaGEM): Methylglyoxal Metabolism
Organism: an organism or community that the file does not name
5 reactions and 6 genes.
The model file names no subsystems; reactions are grouped by the subsystem or pathway that their identifiers have in BiGG, VMH, KEGG or MetaCyc, so a group may be only a fragment of its pathway.

1. Lacaldehyde reductase (R-propane-1,2-diol forming), EC 1.1.1.77
   H+ + D-Lactaldehyde + NADH ⇌ (R)-Propane-1,2-diol + NAD+  (cytosol)
   Genes: EEC52033_1

2. Methylglyoxal synthase, EC 4.2.3.3
   Dihydroxyacetone phosphate → Methylglyoxal + Phosphate  (cytosol)
   Genes: EEC53121_1 or EEC55526_1 (can also be spontaneous)

3. Aldose reductase (methylglyoxal), EC 1.1.1.-
   H+ + Methylglyoxal + NADPH → Acetol + NADP+  (cytosol)
   Genes: EEC52058_1

4. Lactoylglutathione lyase, EC 4.4.1.5
   Reduced glutathione + Methylglyoxal → (R)-S-Lactoylglutathione  (cytosol)
   Genes: EEC54110_1

5. Hydroxyacylglutathione hydrolase, EC 3.1.2.6
   H2O + (R)-S-Lactoylglutathione → Reduced glutathione + H+ + D-Lactate  (cytosol)
   Genes: EEC53531_1